Glutamate Metabolism in an organism or community that the file does not name
Subsystem of iECS88_1305 (pascalaldo/bigg_models_data), a genome-scale metabolic model of an organism or community that the file does not name. It holds 6 reactions and 9 genes.

reaction | equation | compartment | EC | gene rule | PMID
GLUNpp: glutaminase | L-Glutamine + H2O → L-Glutamate + Ammonium | periplasm | 1.4.1.13, 1.4.7.1, 3.5.1.2 | ECS88_3239 | -
GLNS: glutamine synthetase | ATP + Ammonium + L-Glutamate → Phosphate + L-Glutamine + H+ + ADP | cytosol | 6.3.1.2 | ECS88_4320 | -
GLUN: glutaminase | L-Glutamine + H2O → Ammonium + L-Glutamate | cytosol | 1.4.1.13, 1.4.7.1, 3.5.1.2 | ECS88_1864 or ECS88_0486 or ECS88_1601 | -
GLUDC: Glutamate Decarboxylase | H+ + L-Glutamate → CO2 + 4-Aminobutanoate | cytosol | 4.1.1.15 | ECS88_1581 | -
GLUDy: glutamate dehydrogenase (NADP) | H2O + NADP+ + L-Glutamate ⇌ 2-Oxoglutarate + Ammonium + NADPH + H+ | cytosol | 1.4.1.13, 1.4.1.3, 1.4.1.4 | ECS88_1812 | -
GLUSy: glutamate synthase (NADPH) | H+ + L-Glutamine + NADPH + 2-Oxoglutarate → NADP+ + 2 L-Glutamate | cytosol | 1.4.1.13 | ECS88_3596 and ECS88_3597 | -